GCF_020709335.1 (pascalaldo/bigg_models_data): genome-scale metabolic model of an organism or community that the file does not name
File GCF_020709335.1.xml in the GitHub repository pascalaldo/bigg_models_data.

The model has 1367 reactions, 860 metabolites and 897 genes. Metabolites by compartment: cytosol 587, extracellular space 190, periplasm 83.
The model file names no subsystems; reactions are grouped by the subsystem or pathway that their identifiers have in BiGG, VMH, KEGG or MetaCyc, so a group may be only a fragment of its pathway.

Subsystems (reactions, genes):
- Reactions with no subsystem: 199, 7
- Transport: 124, 171
- Nucleotide Salvage Pathway: 89, 82
- Cofactor and Prosthetic Group Biosynthesis: 84, 77
- Alternate Carbon Metabolism: 79, 113
- Transport, Inner Membrane: 54, 62
- Nucleotide Metabolism: 43, 14
- Inorganic Ion Transport and Metabolism: 32, 20
- Transport, extracellular: 28, 51
- Amino Acid Metabolism: 27, 6
- Glycolysis / Gluconeogenesis: 25, 39
- Purine and Pyrimidine Biosynthesis: 22, 31
- Transport, Outer Membrane Porin: 21, 2
- Methionine Metabolism: 20, 25
- Tyrosine, Tryptophan, and Phenylalanine Metabolism: 19, 23
- Pyrimidine metabolism: 19, 7
- Arginine and proline metabolism: 18, 17
- Valine, leucine, and isoleucine metabolism: 17, 15
- Cell Envelope Biosynthesis: 17, 22
- Murein Recycling: 15, 11
- Pentose phosphate pathway: 14, 36
- Pyruvate metabolism: 13, 27
- Transport, Outer Membrane: 13, 0
- Threonine and Lysine Metabolism: 13, 20
- Cofactor and Prosthetic Group Metabolism: 13, 16
- Butanoate metabolism: 12, 9
- ATP-driven transport: 12, 20
- Glycerophospholipid metabolism: 11, 9
- Murein Biosynthesis: 11, 6
- Glycine and Serine Metabolism: 10, 17
- Histidine metabolism: 10, 13
- Secondary transporters: 10, 7
- Alanine and Aspartate Metabolism: 9, 16
- Carbohydrates and related molecules: 9, 7
- Carbohydrate Metabolism: 8, 9
- Starch and sucrose metabolism: 8, 10
- Purine metabolism: 8, 4
- Transport, ABC system: 8, 3
- Oxidative Phosphorylation: 8, 16
- Fructose and mannose metabolism: 7, 12
- Citric Acid Cycle: 7, 6
- Nucleotides and nucleic acids: 7, 3
- Metabolite Repair: 7, 1
- PEP-dependent transporter: 6, 22
- Amino acids and related molecules: 6, 6
- Folate Metabolism: 6, 5
- Glutamate metabolism: 6, 12
- Central Metabolism: 5, 4
- Membrane Lipid Metabolism: 5, 11
- Cysteine Metabolism: 5, 13
- Alternate Carbon and Nitrogen source, Dipeptide Metabolism: 5, 1
- Transport of unknown mechanism: 5, 0
- Lipids: 4, 5
- Fatty Acid Degradation: 4, 1
- PHAs Metabolism: 4, 0
- Lysine biosynthesis: 4, 3
- Phenylalanine, tyrosine and tryptophan biosynthesis: 4, 4
- Galactose metabolism: 4, 4
- Exchange and demand reactions: 3, 0
- Riboflavin metabolism: 3, 5
- Nucleotides: 3, 2
- Stickland Reaction: 3, 3
- Glycerolipid metabolism: 3, 3
- Glycine, serine and threonine metabolism: 3, 2
- Nicotinate and nicotinamide metabolism: 3, 2
- Cell Envelope Biosynthesis, Cellulose Metabolism: 3, 0
- NAD Metabolism: 3, 5
- Valine, leucine and isoleucine degradation: 3, 3
- Lipid Metabolism: 3, 3
- Anaplerotic Reactions: 3, 3
- Cell Wall/Membrane/Envelope Metabolism: 3, 3
- Phosphonate and phosphate metabolism: 3, 4
- Fatty Acid Metabolism: 2, 1
- Alanine, aspartate and glutamate metabolism: 2, 1
- Energy Production and Conversion: 2, 2
- aminophosphonate metabolism: 2, 1
- Vitamin B12 and protoheme metabolism: 2, 1
- Aromatic Compound degradation: 2, 0
- ROS Detoxification: 2, 2
- Alternate Carbon and Nitrogen source, Amines and Polyamines Metabolism: 2, 1
- Folate biosynthesis: 2, 0
- Iron uptake and metabolism: 2, 0
- Oxidoreduction of electron transfer metabolites: 2, 3
- Alternate Carbon source: 2, 4
- Glyoxylate Metabolism: 2, 3
- Glyoxylate and dicarboxylate metabolism: 2, 2
- Amino acid metabolism: Valine, Leucine and Isoleucine biosynthesis: 2, 1
- Mannitol Metabolism: 2, 1
- Biomass and maintenance functions: 2, 1
- Aminosugar metabolism: 2, 1
- Alternate Carbon: 1, 1
- Pantothenate and CoA biosynthesis: 1, 0
- Ubiquinone and other terpenoid-quinone biosynthesis: 1, 0
- Aromatic Acid Breakdown: 1, 1
- Alternate Carbon, Butanediol Metabolism: 1, 2
- Coenzymes and prosthetic groups: 1, 1
- Purine metabolism (De novo): 1, 1
- IMP Biosynthesis: 1, 1
- Cofactor and Prosthetic Group Biosynthesis, Pantothenate and CoA Biosynthesis: 1, 1
- Lysine degradation: 1, 0
- Energy Metabolism: 1, 1
- Transport, solvent extrusion: 1, 1
- Phosphate and sulfur: 1, 0
- Membrane bioenergetics: 1, 1
- Putative Transporters: 1, 1
- Glutathione metabolism: 1, 1
- Nitrite metabolism: 1, 1
- Citrate cycle (TCA cycle): 1, 1
- Terpenoid backbone biosynthesis: 1, 1
- Methylglyoxal Metabolism: 1, 0
- Inositol phosphate metabolism: 1, 0
- Inositol Metabolism: 1, 0
- Sulfur metabolism: 1, 0
- Cofactor biosynthesis: Folate biosynthesis: 1, 1
- beta-Alanine metabolism: 1, 1
- Other: 1, 0
- Nitrogen metabolism: 1, 1
- TCA cycle: 1, 2
- Vitamins and Cofactor Biosynthesis: 1, 1
- CoA Biosynthesis: 1, 1
- Translation: 1, 1
- Raffinose Metabolism: 1, 1
- Thiamine metabolism: 1, 1
- Tryptophan metabolism: 1, 1
- Amino sugar and nucleotide sugar metabolism: 1, 1
- Channel-type facilitator: 1, 3

Biomass reaction Biomass reaction: 0.000223 10-Formyltetrahydrofolate + 0.513689 L-Alanine + 0.000223 S-Adenosyl-L-methionine + 0.295792 L-Arginine + 0.241055 L-Asparagine + 0.241055 L-Aspartate + 54.1248 ATP + 0.005205 Calcium + 0.005205 Chloride + 0.000576 Coenzyme A + 0.0001 Co2+ + 0.133508 CTP + 0.000709 Copper + 0.09158 L-Cysteine + 0.026166 DATP + 0.027017 DCTP + 0.027017 DGTP + 0.026166 DTTP + 0.000223 Flavin adenine dinucleotide oxidized + 0.006715 Fe2+ + 0.007808 Iron (Fe3+) + 0.26316 L-Glutamine + 0.26316 L-Glutamate + 0.612638 Glycine + 0.215096 GTP + 48.6015 H2O + 0.094738 L-Histidine + 0.290529 L-Isoleucine + 0.195193 Potassium + 0.450531 L-Leucine + 0.343161 L-Lysine + 0.153686 L-Methionine + 0.008675 Magnesium + 0.000223 5,10-Methylenetetrahydrofolate + 0.000691 Manganese + 0.0001 Menaquinol 8 + 0.001831 Nicotinamide adenine dinucleotide + 0.000447 Nicotinamide adenine dinucleotide phosphate + 0.185265 L-Phenylalanine + 0.221055 L-Proline + 0.000223 Pyridoxal 5'-phosphate + 0.000223 Riboflavin C17H20N4O6 + 0.215792 L-Serine + 0.004338 Sulfate + 0.000223 5,6,7,8-Tetrahydrofolate + 0.000223 Thiamine diphosphate + 0.253687 L-Threonine + 0.056843 L-Tryptophan + 0.137896 L-Tyrosine + 0.1 Undecaprenyl-diphospho-N-acetylmuramoyl-(N-acetylglucosamine)-L-ala-D-glu-meso-2,6-diaminopimeloyl-D-ala-D-ala + 0.144104 UTP + 0.423162 L-Valine + 0.000341 Zinc => 53.95 ADP + 53.95 H+ + 53.9457 Phosphate + 0.773903 Diphosphate